10-trans-heptadecenoyl-CoA degradation (reductase-dependent, yeast) in an organism or community that the file does not name
Subsystem of filtered-Reactions.tbl (DriesClose/Validation-PaRMMoSaHN), a genome-scale metabolic model of an organism or community that the file does not name. It holds 24 reactions and 4 genes.

- CoA + 3-Oxoadipyl-CoA => Acetyl-CoA + Succinyl-CoA in the cytosol. Succinyl-CoA:acetyl-CoA C-acyltransferase (EC 2.3.1.9, 2.3.1.16), encoded by NOEMGP_10645 or NOEMGP_14215 or NOEMGP_15040.
- Acetyl-CoA + Propionyl-CoA <=> CoA + 2-Methylacetoacetyl-CoA in the cytosol. acetyl-CoA:propanoyl-CoA 2-C-acetyltransferase (EC 2.3.1.9, 2.3.1.16), encoded by NOEMGP_10645 or NOEMGP_14215 or NOEMGP_15040.
- Acetyl-CoA + Butyryl-CoA <=> CoA + 3-Oxohexanoyl-CoA in the cytosol. butanoyl-CoA:acetyl-CoA C-butanoyltransferase (EC 2.3.1.9, 2.3.1.16), encoded by NOEMGP_10645 or NOEMGP_14215 or NOEMGP_15040.
- Acetyl-CoA + Octanoyl-CoA <=> CoA + 3-Oxodecanoyl-CoA in the cytosol. Octanoyl-CoA:acetyl-CoA C-acyltransferase (EC 2.3.1.9, 2.3.1.16), encoded by NOEMGP_10645 or NOEMGP_14215 or NOEMGP_15040.
- Acetyl-CoA + Myristoyl-CoA <=> CoA + 3-Oxopalmitoyl-CoA in the cytosol. myristoyl-CoA:acetylCoA C-myristoyltransferase (EC 2.3.1.9, 2.3.1.16), encoded by NOEMGP_10645 or NOEMGP_14215 or NOEMGP_15040.
- Acetyl-CoA + Decanoyl-CoA <=> CoA + 3-Oxododecanoyl-CoA in the cytosol. Decanoyl-CoA:acetyl-CoA C-acyltransferase (EC 2.3.1.9, 2.3.1.16), encoded by NOEMGP_10645 or NOEMGP_14215 or NOEMGP_15040.
- Acetyl-CoA + Hexanoyl-CoA <=> CoA + 3-Oxooctanoyl-CoA in the cytosol. Hexanoyl-CoA:acetyl-CoA C-acyltransferase (EC 2.3.1.9, 2.3.1.16), encoded by NOEMGP_10645 or NOEMGP_14215 or NOEMGP_15040.
- CoA + Benzoyl acetyl-CoA <=> H+ + Acetyl-CoA + Benzoyl-CoA in the cytosol. rxn03796 (EC 2.3.1.9, 2.3.1.16), encoded by NOEMGP_10645 or NOEMGP_14215 or NOEMGP_15040.
- Acetyl-CoA + Acyl-CoA <=> CoA + 3-Oxoacyl-CoA in the cytosol. Acyl-CoA:acetyl-CoA C-acyltransferase (EC 2.3.1.9, 2.3.1.16), encoded by NOEMGP_10645 or NOEMGP_14215 or NOEMGP_15040.
- Acetyl-CoA + Lauroyl-CoA <=> CoA + 3-Oxotetradecanoyl-CoA in the cytosol. Lauroyl-CoA:acetyl-CoA C-acyltransferase (EC 2.3.1.9, 2.3.1.16), encoded by NOEMGP_10645 or NOEMGP_14215 or NOEMGP_15040.
- Acetyl-CoA + OPC6-CoA <=> CoA + 3-Oxo-OPC8-CoA in the cytosol. rxn07681 (EC 2.3.1.9, 2.3.1.16), encoded by NOEMGP_10645 or NOEMGP_14215 or NOEMGP_15040.
- Acetyl-CoA + OPC4-CoA <=> CoA + 3-Oxo-OPC6-CoA in the cytosol. rxn07685 (EC 2.3.1.9, 2.3.1.16), encoded by NOEMGP_10645 or NOEMGP_14215 or NOEMGP_15040.
- Acetyl-CoA + (+)-7-Isojasmonic acid CoA <=> CoA + 3-Oxo-OPC4-CoA in the cytosol. rxn07689 (EC 2.3.1.9, 2.3.1.16), encoded by NOEMGP_10645 or NOEMGP_14215 or NOEMGP_15040.
- Acetyl-CoA + (4Z,7Z,10Z,13Z,16Z,19Z)-Docosahexaenoyl-CoA <=> CoA + (6Z,9Z,12Z,15Z,18Z,21Z)-3-Oxotetracosahexa-6,9,12,15,18,21-enoyl-CoA in the cytosol. rxn07727 (EC 2.3.1.9, 2.3.1.16), encoded by NOEMGP_10645 or NOEMGP_14215 or NOEMGP_15040.
- Acetyl-CoA + (4Z,7Z,10Z,13Z,16Z)-Docosapentaenoyl-CoA <=> CoA + (6Z,9Z,12Z,15Z,18Z)-3-Oxotetracosapenta-6,9,12,15,18-enoyl-CoA in the cytosol. rxn07743 (EC 2.3.1.9, 2.3.1.16), encoded by NOEMGP_10645 or NOEMGP_14215 or NOEMGP_15040.
- CoA + 7-Methyl-3-oxo-6-octenoyl-CoA <=> Acetyl-CoA + 5-Methylhex-4-enoyl-CoA in the cytosol. 7-methyl-3-oxo-6-octenoyl-CoA:acetyl-CoA C-acyltransferase (EC 2.3.1.9, 2.3.1.16), encoded by NOEMGP_10645 or NOEMGP_14215 or NOEMGP_15040.
- CoA + 5-Methyl-3-oxo-4-hexenoyl-CoA <=> H+ + Acetyl-CoA + Dimethylacryloyl-CoA in the cytosol. 3-methylcrotonyl-CoA:acetyl-CoA C-acyltransferase (EC 2.3.1.9, 2.3.1.16), encoded by NOEMGP_10645 or NOEMGP_14215 or NOEMGP_15040.
- CoA + 3alpha,7alpha-Dihydroxy-5beta-24-oxocholestanoyl-CoA => Propionyl-CoA + Chenodeoxyglycocholoyl-CoA in the cytosol. acetyl-CoA C-acyltransferase, putative / 3-ketoacyl-CoA thiolase, putative (EC 2.3.1.9, 2.3.1.16), encoded by NOEMGP_10645 or NOEMGP_14215 or NOEMGP_15040.
- CoA + 3-Oxostearoyl-CoA => H+ + Acetyl-CoA + Palmitoyl-CoA in the cytosol. 3-ketoacyl-CoA thiolase (EC 2.3.1.9, 2.3.1.16), encoded by NOEMGP_10645 or NOEMGP_14215 or NOEMGP_15040.
- O2 + Palmitoyl-CoA => H2O2 + (2E)-Hexadecenoyl-CoA in the cytosol. acyl-CoA oxidase (hexadecanoyl-CoA), peroxisomal (EC 1.3.3.6), encoded by NOEMGP_14465.
- H+ + O2 + strcoa => H2O2 + (2E)-Octadecenoyl-CoA in the cytosol. acyl-CoA oxidase (octadecanoyl-CoA), peroxisomal (EC 1.3.3.6), encoded by NOEMGP_14465.
- O2 + Myristoyl-CoA => H2O2 + (2E)-Tetradecenoyl-CoA in the cytosol. acyl-CoA oxidase (EC 1.3.3.6), encoded by NOEMGP_14465.
- O2 + Lauroyl-CoA => H2O2 + (2E)-Dodecenoyl-CoA in the cytosol. acyl-CoA oxidase (dodecanoyl-CoA), peroxisomal (EC 1.3.3.6), encoded by NOEMGP_14465.
- O2 + Decanoyl-CoA => H2O2 + (2E)-Decenoyl-CoA in the cytosol. acyl-CoA oxidase (decanoyl-CoA), peroxisomal (EC 1.3.3.6), encoded by NOEMGP_14465.

Genes: NOEMGP_10645, NOEMGP_14215, NOEMGP_15040, NOEMGP_14465